A KEGG organism pathway
Organism: Streptococcus agalactiae NGBS572 (Prokaryotes > Bacteria > Bacilli > Streptococcus)
Derived from the reference map by orthology, which does not show that the pathway is active here.

## Reaction sequence 1
(1) D-Fructose 6-phosphate + D-Glyceraldehyde 3-phosphate <=> D-Erythrose 4-phosphate + D-Xylulose 5-phosphate (R01067, EC 2.2.1.1). Catalysed by transketolase: EN73_01260, EN73_01265, EN73_01675.
(2) D-Erythrose 4-phosphate + D-Fructose 6-phosphate <=> Sedoheptulose 7-phosphate + D-Glyceraldehyde 3-phosphate. Sedoheptulose 7-phosphate + D-Glyceraldehyde 3-phosphate <=> D-Erythrose 4-phosphate + D-Fructose 6-phosphate (R08575, EC 2.2.1.2). Catalysed by transaldolase: EN73_08865.
(3) Sedoheptulose 7-phosphate + D-Glyceraldehyde 3-phosphate <=> D-Ribose 5-phosphate + D-Xylulose 5-phosphate (R01641, EC 2.2.1.1). Catalysed by transketolase: EN73_01260, EN73_01265, EN73_01675.
(4) D-Xylulose 5-phosphate <=> D-Ribulose 5-phosphate. D-Ribulose 5-phosphate <=> D-Xylulose 5-phosphate (R01529, EC 5.1.3.1). Catalysed by ribulose-phosphate 3-epimerase: EN73_08705.
(5) D-Ribulose 5-phosphate <=> D-Ribose 5-phosphate. D-Ribose 5-phosphate <=> D-Ribulose 5-phosphate (R01056, EC 5.3.1.6). Catalysed by ribose 5-phosphate isomerase A: EN73_06095.

## Reaction sequence 2
(1) Ascorbate <=> L-Ascorbate 6-phosphate. Protein N(pi)-phospho-L-histidine + Ascorbate <=> Protein histidine + L-Ascorbate 6-phosphate (R07671, EC 2.7.1.194). Catalysed by ascorbate PTS system EIIA or EIIAB component: EN73_08885; ascorbate PTS system EIIB component: EN73_01250, EN73_08890; ascorbate PTS system EIIC component: EN73_01255, EN73_08895.
(2) L-Ascorbate 6-phosphate <=> 3-Dehydro-L-gulonate 6-phosphate. L-Ascorbate 6-phosphate + H2O <=> 3-Dehydro-L-gulonate 6-phosphate (R07677, EC 3.1.1.-). Catalysed by L-ascorbate 6-phosphate lactonase: EN73_08820.
(3) 3-Dehydro-L-gulonate 6-phosphate <=> L-Xylulose 5-phosphate. 3-Dehydro-L-gulonate 6-phosphate + H+ <=> L-Xylulose 5-phosphate + CO2 (R07125, EC 4.1.1.85). Catalysed by 3-dehydro-L-gulonate-6-phosphate decarboxylase: ulaD (EN73_08880).
(4) L-Xylulose 5-phosphate <=> L-Ribulose 5-phosphate. L-Ribulose 5-phosphate <=> L-Xylulose 5-phosphate (R03244, EC 5.1.3.22). Catalysed by L-ribulose-5-phosphate 3-epimerase: EN73_08875.
(5) L-Ribulose 5-phosphate <=> D-Xylulose 5-phosphate (R05850, EC 5.1.3.4). Catalysed by L-ribulose-5-phosphate 4-epimerase: araD (EN73_08870).

## Reaction sequence 3
(1) Acetyl-CoA <=> Acetyl phosphate. Acetyl-CoA + Orthophosphate <=> CoA + Acetyl phosphate (R00230, EC 2.3.1.8). Catalysed by phosphate acetyltransferase: eutD (EN73_05640).
(2) Acetyl phosphate <=> Acetate. ATP + Acetate <=> ADP + Acetyl phosphate (R00315, EC 2.7.2.1). Catalysed by acetate kinase: EN73_01125.

## Reaction sequence 4 (genes listed for only part of it)
(1) CO2 + D-Ribulose 1,5-bisphosphate <=> 3-Phospho-D-glycerate. Reaction R00024. No gene is listed for this step.
(2) 3-Phospho-D-glycerate <=> 3-Phospho-D-glyceroyl phosphate. ATP + 3-Phospho-D-glycerate <=> ADP + 3-Phospho-D-glyceroyl phosphate (R01512, EC 2.7.2.3). Catalysed by phosphoglycerate kinase: EN73_08655.
(3) 3-Phospho-D-glyceroyl phosphate <=> D-Glyceraldehyde 3-phosphate. D-Glyceraldehyde 3-phosphate + Orthophosphate + NAD+ <=> 3-Phospho-D-glyceroyl phosphate + NADH + H+ (R01061, EC 1.2.1.12). Catalysed by glyceraldehyde 3-phosphate dehydrogenase (phosphorylating): EN73_08665.
(4) D-Glyceraldehyde 3-phosphate <=> Glycerone phosphate (R01015, EC 5.3.1.1). Catalysed by triosephosphate isomerase (TIM): EN73_04255.
(5) D-Glyceraldehyde 3-phosphate + Glycerone phosphate <=> D-Fructose 1,6-bisphosphate. D-Fructose 1,6-bisphosphate <=> Glycerone phosphate + D-Glyceraldehyde 3-phosphate (R01068, EC 4.1.2.13). Catalysed by fructose-bisphosphate aldolase, class II: EN73_00880.
(6) D-Fructose 1,6-bisphosphate <=> D-Fructose 6-phosphate. D-Fructose 1,6-bisphosphate + H2O <=> D-Fructose 6-phosphate + Orthophosphate (R00762, EC 3.1.3.11). Catalysed by fructose-1,6-bisphosphatase III: EN73_03040.
(7) D-Fructose 6-phosphate + D-Glyceraldehyde 3-phosphate <=> D-Erythrose 4-phosphate + D-Xylulose 5-phosphate. Reaction R01067 (EN73_01260, EN73_01265, EN73_01675), as in step 1 of reaction sequence 1.
(8) D-Erythrose 4-phosphate + Glycerone phosphate <=> Sedoheptulose 1,7-bisphosphate. Sedoheptulose 1,7-bisphosphate <=> Glycerone phosphate + D-Erythrose 4-phosphate (R01829, EC 4.1.2.13). Catalysed by fructose-bisphosphate aldolase, class II: EN73_00880.
(9) From the product of step 7: D-Erythrose 4-phosphate + D-Fructose 6-phosphate <=> Sedoheptulose 7-phosphate + D-Glyceraldehyde 3-phosphate. Reaction R08575 (EN73_08865), as in step 2 of reaction sequence 1.
(10) From the product of step 8: Sedoheptulose 1,7-bisphosphate <=> Sedoheptulose 7-phosphate. Reaction R01845. No gene is listed for this step.
(11) Sedoheptulose 7-phosphate + D-Glyceraldehyde 3-phosphate <=> D-Ribose 5-phosphate + D-Xylulose 5-phosphate. Reaction R01641 (EN73_01260, EN73_01265, EN73_01675), as in step 3 of reaction sequence 1.
(12) D-Ribose 5-phosphate <=> D-Ribulose 5-phosphate. Reaction R01056 (EN73_06095), as in step 5 of reaction sequence 1.
(13) From the product of step 11: D-Xylulose 5-phosphate <=> D-Ribulose 5-phosphate. Reaction R01529 (EN73_08705), as in step 4 of reaction sequence 1.
(14) D-Ribulose 5-phosphate <=> D-Ribulose 1,5-bisphosphate. Reaction R01523. No gene is listed for this step.

## Reaction sequence 5 (genes listed for only part of it)
(1) beta-D-Glucose 6-phosphate <=> D-Glucono-1,5-lactone 6-phosphate. Reaction R02736 or R10907. No gene is listed for this step.
(2) D-Glucono-1,5-lactone 6-phosphate <=> 6-Phospho-D-gluconate. Reaction R02035. No gene is listed for this step.
(3) 6-Phospho-D-gluconate <=> D-Ribulose 5-phosphate. Reaction R01528 or R10221. No gene is listed for this step.
(4) D-Ribulose 5-phosphate <=> D-Xylulose 5-phosphate. Reaction R01529 (EN73_08705), as in step 4 of reaction sequence 1.
(5) From the product of step 3: D-Ribulose 5-phosphate <=> D-Ribose 5-phosphate. Reaction R01056 (EN73_06095), as in step 5 of reaction sequence 1.
(6) D-Ribose 5-phosphate + D-Xylulose 5-phosphate <=> Sedoheptulose 7-phosphate + D-Glyceraldehyde 3-phosphate. Reaction R01641 (EN73_01260, EN73_01265, EN73_01675), as in step 3 of reaction sequence 1.
(7) Sedoheptulose 7-phosphate + D-Glyceraldehyde 3-phosphate <=> D-Erythrose 4-phosphate + D-Fructose 6-phosphate. Reaction R08575 (EN73_08865), as in step 2 of reaction sequence 1.
(8) D-Erythrose 4-phosphate + D-Xylulose 5-phosphate <=> D-Fructose 6-phosphate + D-Glyceraldehyde 3-phosphate. Reaction R01067 (EN73_01260, EN73_01265, EN73_01675), as in step 1 of reaction sequence 1.
(9) D-Fructose 6-phosphate <=> alpha-D-Glucose 6-phosphate. alpha-D-Glucose 6-phosphate <=> D-Fructose 6-phosphate (R13199, EC 5.3.1.9). Catalysed by glucose-6-phosphate isomerase: pgi (EN73_02305).
(10) alpha-D-Glucose 6-phosphate <=> beta-D-Glucose 6-phosphate (R02739, EC 5.3.1.9). Catalysed by glucose-6-phosphate isomerase: pgi.

## Reaction sequence 6 (genes listed for only part of it)
(1) D-Gluconic acid <=> 2-Dehydro-3-deoxy-D-gluconate. Reaction R01538. No gene is listed for this step.
(2) 2-Dehydro-3-deoxy-D-gluconate <=> 2-Dehydro-3-deoxy-6-phospho-D-gluconate. ATP + 2-Dehydro-3-deoxy-D-gluconate <=> ADP + 2-Dehydro-3-deoxy-6-phospho-D-gluconate (R01541, EC 2.7.1.45). Catalysed by 2-dehydro-3-deoxygluconokinase: EN73_03930, EN73_09095.
(3) 2-Dehydro-3-deoxy-6-phospho-D-gluconate <=> D-Glyceraldehyde 3-phosphate + Pyruvate (R05605, EC 4.1.2.14). Catalysed by 2-dehydro-3-deoxyphosphogluconate aldolase / (4S)-4-hydroxy-2-oxoglutarate aldolase: EN73_03945, EN73_09100.
(4) D-Glyceraldehyde 3-phosphate <=> 3-Phospho-D-glyceroyl phosphate. Reaction R01061 (EN73_08665), as in step 3 of reaction sequence 4.
(5) 3-Phospho-D-glyceroyl phosphate <=> 3-Phospho-D-glycerate. Reaction R01512 (EN73_08655), as in step 2 of reaction sequence 4.

## Reaction sequence 7 (genes listed for only part of it)
(1) Phosphoenolpyruvate <=> Oxaloacetate. Orthophosphate + Oxaloacetate <=> H2O + Phosphoenolpyruvate + CO2 (R00345, EC 4.1.1.31). Catalysed by phosphoenolpyruvate carboxylase: EN73_04240.
(2) Oxaloacetate <=> (S)-Malate. Reaction R00343. No gene is listed for this step.
(3) (S)-Malate <=> Pyruvate + CO2. Reaction R00216. No gene is listed for this step.
(4) Pyruvate <=> Phosphoenolpyruvate. ATP + Pyruvate + Orthophosphate <=> AMP + Phosphoenolpyruvate + Diphosphate (R00206, EC 2.7.9.1). Catalysed by pyruvate, orthophosphate dikinase: EN73_08180.

## Further reactions
  Acetyl-CoA <=> Malonyl-CoA. ATP + Acetyl-CoA + HCO3- <=> ADP + Orthophosphate + Malonyl-CoA (R00742, EC 6.4.1.2). Catalysed by acetyl-CoA carboxylase, biotin carboxylase subunit: EN73_02050; acetyl-CoA carboxylase carboxyl transferase subunit alpha: EN73_02060; acetyl-CoA carboxylase carboxyl transferase subunit beta: EN73_02055; acetyl-CoA carboxylase biotin carboxyl carrier protein: EN73_02040.
  (S)-3-Hydroxybutanoyl-CoA <=> Acetoacetyl-CoA. (S)-3-Hydroxybutanoyl-CoA + NAD+ <=> Acetoacetyl-CoA + NADH + H+ (R01975, EC 1.1.1.35). Catalysed by 3-hydroxyacyl-CoA dehydrogenase: EN73_08195.
  Acetoacetyl-CoA <=> Acetyl-CoA. 2 Acetyl-CoA <=> CoA + Acetoacetyl-CoA (R00238, EC 2.3.1.9). Catalysed by acetyl-CoA C-acetyltransferase: EN73_02795.
  Catechol <=> 2-Hydroxymuconate semialdehyde. Catechol + Oxygen <=> 2-Hydroxymuconate semialdehyde (R00816, EC 1.13.11.2). Catalysed by catechol 2,3-dioxygenase: EN73_09950.
  2-Hydroxymuconate <=> gamma-Oxalocrotonate (R03966, EC 5.3.2.6). Catalysed by 4-oxalocrotonate tautomerase: EN73_05575.
  Acetaldehyde <=> Acetyl-CoA. Acetaldehyde + CoA + NAD+ <=> Acetyl-CoA + NADH + H+ (R00228, EC 1.2.1.10). Catalysed by acetaldehyde dehydrogenase / alcohol dehydrogenase: EN73_00440.
  4-Methylcatechol <=> 2-Hydroxy-5-methyl-cis,cis-muconic semialdehyde. 4-Methylcatechol + Oxygen <=> 2-Hydroxy-5-methyl-cis,cis-muconic semialdehyde (R05295, EC 1.13.11.2). Catalysed by catechol 2,3-dioxygenase: EN73_09950.
  2-Hydroxy-5-methyl-cis,cis-muconate <=> 2-Oxo-5-methyl-cis-muconate (R05389, EC 5.3.2.6). Catalysed by 4-oxalocrotonate tautomerase: EN73_05575.
  2-Oxoglutarate <=> L-Glutamate. L-Glutamate + NADP+ + H2O <=> 2-Oxoglutarate + Ammonia + NADPH + H+ (R00248, EC 1.4.1.4). Catalysed by glutamate dehydrogenase (NADP+): EN73_06565.
  5-Oxopentanoate <=> Glutarate. 5-Oxopentanoate + NAD+ + H2O <=> Glutarate + NADH + H+ (R02401, EC 1.2.1.20). Catalysed by succinate-semialdehyde dehydrogenase / glutarate-semialdehyde dehydrogenase: EN73_05795.
  Glycine <=> L-Serine. 5,10-Methylenetetrahydrofolate + Glycine + H2O <=> Tetrahydrofolate + L-Serine (R00945, EC 2.1.2.1). Catalysed by glycine hydroxymethyltransferase: glyA (EN73_05550).
  D-Glycerate <=> 2-Phospho-D-glycerate. D-Glycerate + ATP <=> 2-Phospho-D-glycerate + ADP (R08572, EC 2.7.1.165). Catalysed by glycerate 2-kinase: EN73_04405.
  2-Phospho-D-glycerate <=> Phosphoenolpyruvate. 2-Phospho-D-glycerate <=> Phosphoenolpyruvate + H2O (R00658, EC 4.2.1.11). Catalysed by enolase 1/2/3: EN73_03675.
  (3S)-3-Hydroxyadipyl-CoA <=> 3-Oxoadipyl-CoA. (3S)-3-Hydroxyadipyl-CoA + NAD+ <=> 3-Oxoadipyl-CoA + NADH + H+ (R06941, EC 1.1.1.157, 1.1.1.35). Catalysed by 3-hydroxyacyl-CoA dehydrogenase: EN73_08195.
  Formate + Tetrahydrofolate <=> 10-Formyltetrahydrofolate. Tetrahydrofolate + Formate + ATP <=> ADP + Orthophosphate + 10-Formyltetrahydrofolate (R00943, EC 6.3.4.3). Catalysed by formate--tetrahydrofolate ligase: EN73_05465.
  10-Formyltetrahydrofolate <=> 5,10-Methenyltetrahydrofolate. 5,10-Methenyltetrahydrofolate + H2O <=> 10-Formyltetrahydrofolate + H+ (R01655, EC 3.5.4.9). Catalysed by methylenetetrahydrofolate dehydrogenase (NADP+) / methenyltetrahydrofolate cyclohydrolase: EN73_02930.
  5,10-Methenyltetrahydrofolate <=> 5,10-Methylenetetrahydrofolate. 5,10-Methylenetetrahydrofolate + NADP+ <=> 5,10-Methenyltetrahydrofolate + NADPH (R01220, EC 1.5.1.5). Catalysed by methylenetetrahydrofolate dehydrogenase (NADP+) / methenyltetrahydrofolate cyclohydrolase: EN73_02930.
  5,10-Methylenetetrahydrofolate <=> 5-Methyltetrahydrofolate. 5-Methyltetrahydrofolate + NAD+ <=> 5,10-Methylenetetrahydrofolate + NADH + H+ (R07168, EC 1.5.1.54). Catalysed by methionine synthase / methylenetetrahydrofolate reductase (NADH): EN73_09795.
  L-Aspartate <=> 4-Phospho-L-aspartate. ATP + L-Aspartate <=> ADP + 4-Phospho-L-aspartate (R00480, EC 2.7.2.4). Catalysed by aspartate kinase: EN73_01990.
  4-Phospho-L-aspartate <=> L-Aspartate 4-semialdehyde. L-Aspartate 4-semialdehyde + Orthophosphate + NADP+ <=> 4-Phospho-L-aspartate + NADPH + H+ (R02291, EC 1.2.1.11). Catalysed by aspartate-semialdehyde dehydrogenase: EN73_05450.
  D-Galacturonate <=> D-Tagaturonate (R01983, EC 5.3.1.12). Catalysed by glucuronate isomerase: EN73_03950.
  D-Fructose 6-phosphate <=> D-Fructose 1,6-bisphosphate. ATP + D-Fructose 6-phosphate <=> ADP + D-Fructose 1,6-bisphosphate (R00756, EC 2.7.1.11). Catalysed by 6-phosphofructokinase 1: EN73_05005.
  Pyruvate <=> Phosphoenolpyruvate. ATP + Pyruvate <=> ADP + Phosphoenolpyruvate (R00200, EC 2.7.1.40). Catalysed by pyruvate kinase: EN73_05010.
  Pyruvate <=> Acetyl-CoA. Pyruvate + CoA + NAD+ <=> Acetyl-CoA + CO2 + NADH + H+ (R00209, EC 1.2.1.104). Catalysed by pyruvate dehydrogenase E1 component subunit alpha: EN73_04825; pyruvate dehydrogenase E1 component subunit beta: EN73_04830; dihydrolipoyl dehydrogenase: EN73_04840; pyruvate dehydrogenase E2 component (dihydrolipoyllysine-residue acetyltransferase): EN73_04835.
  Pyruvate <=> Acetyl-CoA. Acetyl-CoA + Formate <=> CoA + Pyruvate (R00212, EC 2.3.1.54). Catalysed by formate C-acetyltransferase: EN73_08470.
  Succinate semialdehyde <=> Succinate. Succinate semialdehyde + NAD+ + H2O <=> Succinate + NADH + H+ (R00713, EC 1.2.1.16). Catalysed by succinate-semialdehyde dehydrogenase / glutarate-semialdehyde dehydrogenase: EN73_05795.
  Succinate semialdehyde <=> Succinate. Succinate semialdehyde + NADP+ + H2O <=> Succinate + NADPH + H+ (R00714, EC 1.2.1.16, 1.2.1.79). Catalysed by succinate-semialdehyde dehydrogenase / glutarate-semialdehyde dehydrogenase: EN73_05795.
  (S)-3-Hydroxybutanoyl-CoA <=> Acetoacetyl-CoA. (S)-3-Hydroxybutanoyl-CoA + NADP+ <=> Acetoacetyl-CoA + NADPH + H+ (R01976, EC 1.1.1.157). Catalysed by 3-hydroxybutyryl-CoA dehydrogenase: EN73_08195.
  2-Oxoglutarate <=> Succinyl-CoA. 2-Oxoglutarate + CoA + NAD+ <=> Succinyl-CoA + CO2 + NADH + H+ (R08549, EC 1.2.1.105). Catalysed by dihydrolipoyl dehydrogenase: EN73_04840.
  3-Phospho-D-glycerate <=> 3-Phosphonooxypyruvate. 3-Phospho-D-glycerate + NAD+ <=> 3-Phosphonooxypyruvate + NADH + H+ (R01513, EC 1.1.1.95). Catalysed by D-3-phosphoglycerate dehydrogenase / 2-oxoglutarate reductase: EN73_07695.
  D-Glyceraldehyde 3-phosphate <=> 3-Phospho-D-glycerate. D-Glyceraldehyde 3-phosphate + NADP+ + H2O <=> 3-Phospho-D-glycerate + NADPH + H+ (R01058, EC 1.2.1.9). Catalysed by glyceraldehyde-3-phosphate dehydrogenase (NADP+): EN73_04550.
  D-Fructose 6-phosphate <=> D-Erythrose 4-phosphate. D-Fructose 6-phosphate + Orthophosphate <=> Acetyl phosphate + D-Erythrose 4-phosphate + H2O (R00761, EC 4.1.2.22). Catalysed by xylulose-5-phosphate/fructose-6-phosphate phosphoketolase: EN73_08815.
  D-Ribose 5-phosphate <=> 5-Phospho-alpha-D-ribose 1-diphosphate. ATP + D-Ribose 5-phosphate <=> AMP + 5-Phospho-alpha-D-ribose 1-diphosphate (R01049, EC 2.7.6.1). Catalysed by ribose-phosphate pyrophosphokinase: EN73_00260, EN73_05665.
  L-Serine <=> O-Acetyl-L-serine. L-Serine + Acetyl-CoA <=> O-Acetyl-L-serine + CoA (R00586, EC 2.3.1.30). Catalysed by serine O-acetyltransferase: EN73_01290.
  Hydrogen sulfide + O-Acetyl-L-serine <=> Acetate + L-Cysteine. O-Acetyl-L-serine + Hydrogen sulfide <=> L-Cysteine + Acetate (R00897, EC 2.5.1.47). Catalysed by cysteine synthase: EN73_01940.
  L-Serine <=> 5,10-Methylenetetrahydromethanopterin. L-Serine + 5,6,7,8-Tetrahydromethanopterin <=> 5,10-Methylenetetrahydromethanopterin + Glycine + H2O (R09099, EC 2.1.2.1). Catalysed by glycine hydroxymethyltransferase: glyA.
  2-Phospho-D-glycerate <=> 3-Phospho-D-glycerate (R01518, EC 5.4.2.11). Catalysed by 2,3-bisphosphoglycerate-dependent phosphoglycerate mutase: EN73_04260.
  alpha-D-Glucose 6-phosphate <=> beta-D-Fructose 6-phosphate (R02740, EC 5.3.1.9). Catalysed by glucose-6-phosphate isomerase: pgi.
  2,3-Dihydroxytoluene <=> 2-Hydroxy-6-keto-2,4-heptadienoate. 2,3-Dihydroxytoluene + Oxygen <=> 2-Hydroxy-6-keto-2,4-heptadienoate (R04089, EC 1.13.11.2). Catalysed by catechol 2,3-dioxygenase: EN73_09950.
  Ammonia <=> L-Glutamine. ATP + L-Glutamate + Ammonia <=> ADP + Orthophosphate + L-Glutamine (R00253, EC 6.3.1.2). Catalysed by glutamine synthetase: EN73_08640.
  Acrylic acid <=> Acrylamide. Acrylic acid + Ammonia <=> Acrylamide + H2O (R05551, EC 3.5.1.4). Catalysed by amidase: EN73_07270, EN73_07900.
  3'-Phosphoadenylyl sulfate <=> Adenylyl sulfate. 3'-Phosphoadenylyl sulfate + H2O <=> Adenylyl sulfate + Orthophosphate (R00508, EC 3.1.3.7). Catalysed by bifunctional oligoribonuclease and PAP phosphatase NrnA: EN73_03140.
  Carbamoyl phosphate <=> Ammonia + CO2. ATP + Ammonia + HCO3- <=> ADP + Carbamoyl phosphate + H2O (R00150, EC 2.7.2.2). Catalysed by carbamate kinase: EN73_10225, EN73_10435.
  D-Glucose 1-phosphate <=> UDP-glucose. UTP + D-Glucose 1-phosphate <=> Diphosphate + UDP-glucose (R00289, EC 2.7.7.9). Catalysed by UTP--glucose-1-phosphate uridylyltransferase: EN73_02325.
  O-Phospho-L-serine <=> L-Serine. O-Phospho-L-serine + H2O <=> L-Serine + Orthophosphate (R00582, EC 3.1.3.3). Catalysed by phosphoserine phosphatase: EN73_03660.
  (R)-Lactate <=> Pyruvate. (R)-Lactate + NAD+ <=> Pyruvate + NADH + H+ (R00704, EC 1.1.1.28). Catalysed by D-lactate dehydrogenase: EN73_03920.
  Ethanol <=> Acetaldehyde. Ethanol + NAD+ <=> Acetaldehyde + NADH + H+ (R00754, EC 1.1.1.1). Catalysed by acetaldehyde dehydrogenase / alcohol dehydrogenase: EN73_00440; alcohol dehydrogenase, propanol-preferring: adhP (EN73_00445).
  D-Fructose 1-phosphate <=> Glycerone phosphate. D-Fructose 1-phosphate <=> Glycerone phosphate + D-Glyceraldehyde (R02568, EC 4.1.2.13). Catalysed by fructose-bisphosphate aldolase, class II: EN73_00880.
  alpha-D-Glucose <=> beta-D-Glucose (R01602, EC 5.1.3.3). Catalysed by aldose 1-epimerase: EN73_02630.
  beta-D-Glucose <=> beta-D-Glucose 6-phosphate. ATP + beta-D-Glucose <=> ADP + beta-D-Glucose 6-phosphate (R01600, EC 2.7.1.2). Catalysed by glucokinase: EN73_02820.
  alpha-D-Glucose <=> alpha-D-Glucose 6-phosphate. ATP + alpha-D-Glucose <=> ADP + alpha-D-Glucose 6-phosphate (R01786, EC 2.7.1.2). Catalysed by glucokinase: EN73_02820.
  D-Glucose 1-phosphate <=> alpha-D-Glucose 6-phosphate (R00959, EC 5.4.2.2). Catalysed by phosphoglucomutase: EN73_02925, EN73_05520.
  Butanal <=> Butanoyl-CoA. Butanal + CoA + NAD+ <=> Butanoyl-CoA + NADH + H+ (R01172, EC 1.2.1.10). Catalysed by acetaldehyde dehydrogenase / alcohol dehydrogenase: EN73_00440.
  Benzoyl phosphate <=> Benzoate. Benzoyl phosphate + H2O <=> Benzoate + Orthophosphate (R01421, EC 3.6.1.7). Catalysed by acylphosphatase: EN73_07880.
  D-Glucuronate <=> D-Fructuronate (R01482, EC 5.3.1.12). Catalysed by glucuronate isomerase: EN73_03950.
  L-Homoserine <=> O-Phospho-L-homoserine. ATP + L-Homoserine <=> ADP + O-Phospho-L-homoserine (R01771, EC 2.7.1.39). Catalysed by homoserine kinase: EN73_05775.
  O-Phospho-L-homoserine <=> L-Threonine. O-Phospho-L-homoserine + H2O <=> L-Threonine + Orthophosphate (R01466, EC 4.2.3.1). Catalysed by threonine synthase: EN73_00450.
  L-Threonine <=> Glycine. L-Threonine <=> Glycine + Acetaldehyde (R00751, EC 4.1.2.48). Catalysed by threonine aldolase: EN73_08605.
  L-Homoserine <=> L-Aspartate 4-semialdehyde. L-Homoserine + NAD+ <=> L-Aspartate 4-semialdehyde + NADH + H+ (R01773, EC 1.1.1.3). Catalysed by homoserine dehydrogenase: EN73_05780.
  L-Homoserine <=> L-Aspartate 4-semialdehyde. L-Homoserine + NADP+ <=> L-Aspartate 4-semialdehyde + NADPH + H+ (R01775, EC 1.1.1.3). Catalysed by homoserine dehydrogenase: EN73_05780.
  L-Rhamnulose 1-phosphate <=> (S)-Lactaldehyde + Glycerone phosphate. L-Rhamnulose 1-phosphate <=> Glycerone phosphate + (S)-Lactaldehyde (R02263, EC 4.1.2.19). Catalysed by rhamnulose-1-phosphate aldolase: EN73_02570.
  (S)-Lactate <=> Pyruvate. (S)-Lactate + NAD+ <=> Pyruvate + NADH + H+ (R00703, EC 1.1.1.27). Catalysed by L-lactate dehydrogenase: EN73_00885, EN73_05090.
  N-Succinyl-LL-2,6-diaminoheptanedioate <=> LL-2,6-Diaminoheptanedioate. N-Succinyl-LL-2,6-diaminoheptanedioate + H2O <=> Succinate + LL-2,6-Diaminoheptanedioate (R02734, EC 3.5.1.18). Catalysed by succinyl-diaminopimelate desuccinylase: EN73_08040.
  D-Fructose <=> D-Fructose 1-phosphate. Protein N(pi)-phospho-L-histidine + D-Fructose <=> Protein histidine + D-Fructose 1-phosphate (R03232, EC 2.7.1.202). Catalysed by fructose PTS system EIIBC or EIIC component: EN73_06620.
  2-Carboxy-2,5-dihydro-5-oxofuran-2-acetate <=> 2-Oxo-2,3-dihydrofuran-5-acetate. 2-Carboxy-2,5-dihydro-5-oxofuran-2-acetate <=> 2-Oxo-2,3-dihydrofuran-5-acetate + CO2 (R03470, EC 4.1.1.44). Catalysed by 4-carboxymuconolactone decarboxylase: EN73_02480.
  3-Hydroxy-5-methylhex-4-enoyl-CoA <=> 5-Methyl-3-oxo-4-hexenoyl-CoA. 3-Hydroxy-5-methylhex-4-enoyl-CoA + NAD+ <=> 5-Methyl-3-oxo-4-hexenoyl-CoA + NADH + H+ (R08094, EC 1.1.1.35). Catalysed by 3-hydroxyacyl-CoA dehydrogenase: EN73_08195.
  O-Phospho-L-serine <=> 3-Phosphonooxypyruvate. O-Phospho-L-serine + 2-Oxoglutarate <=> 3-Phosphonooxypyruvate + L-Glutamate (R04173, EC 2.6.1.52). Catalysed by phosphoserine aminotransferase: EN73_07705.
  3-Sulfocatechol <=> 2-Hydroxymuconate. 3-Sulfocatechol + Oxygen + H2O <=> 2-Hydroxymuconate + Sulfite (R07795, EC 1.13.11.2). Catalysed by catechol 2,3-dioxygenase: EN73_09950.
  trans-3-Chloro-2-propene-1-ol <=> trans-3-Chloroallyl aldehyde. trans-3-Chloro-2-propene-1-ol + NAD+ <=> trans-3-Chloroallyl aldehyde + NADH + H+ (R05233, EC 1.1.1.1). Catalysed by acetaldehyde dehydrogenase / alcohol dehydrogenase: EN73_00440; alcohol dehydrogenase, propanol-preferring: adhP.
  cis-3-Chloro-2-propene-1-ol <=> cis-3-Chloroallyl aldehyde. cis-3-Chloro-2-propene-1-ol + NAD+ <=> cis-3-Chloroallyl aldehyde + NADH + H+ (R05234, EC 1.1.1.1). Catalysed by acetaldehyde dehydrogenase / alcohol dehydrogenase: EN73_00440; alcohol dehydrogenase, propanol-preferring: adhP.
  3-Vinylcatechol <=> 2-Hydroxy-6-oxoocta-2,4,7-trienoate. 3-Vinylcatechol + Oxygen <=> 2-Hydroxy-6-oxoocta-2,4,7-trienoate (R05404, EC 1.13.11.2). Catalysed by catechol 2,3-dioxygenase: EN73_09950.
  4-Chlorocatechol <=> 5-Chloro-2-hydroxymuconic semialdehyde. 4-Chlorocatechol + Oxygen <=> 5-Chloro-2-hydroxymuconic semialdehyde (R05406, EC 1.13.11.2). Catalysed by catechol 2,3-dioxygenase: EN73_09950.
  D-Mannonate <=> 2-Dehydro-3-deoxy-D-gluconate. D-Mannonate <=> 2-Dehydro-3-deoxy-D-gluconate + H2O (R05606, EC 4.2.1.8). Catalysed by mannonate dehydratase: EN73_03955.
  1-Hydroxymethylnaphthalene <=> 1-Naphthaldehyde. 1-Hydroxymethylnaphthalene + NAD+ <=> 1-Naphthaldehyde + NADH + H+ (R06917, EC 1.1.1.1). Catalysed by acetaldehyde dehydrogenase / alcohol dehydrogenase: EN73_00440; alcohol dehydrogenase, propanol-preferring: adhP.
  (2-Naphthyl)methanol <=> 2-Naphthaldehyde. (2-Naphthyl)methanol + NAD+ <=> 2-Naphthaldehyde + NADH + H+ (R06927, EC 1.1.1.1). Catalysed by acetaldehyde dehydrogenase / alcohol dehydrogenase: EN73_00440; alcohol dehydrogenase, propanol-preferring: adhP.
  2-Phenylacetamide <=> Phenylacetic acid. 2-Phenylacetamide + H2O <=> Phenylacetic acid + Ammonia (R02540, EC 3.5.1.4). Catalysed by amidase: EN73_07270, EN73_07900.
  Benzamide <=> Benzoate. Benzamide + H2O <=> Benzoate + Ammonia (R05590, EC 3.5.1.4). Catalysed by amidase: EN73_07270, EN73_07900.
  scyllo-Inositol <=> 2,4,6/3,5-Pentahydroxycyclohexanone. scyllo-Inositol + NADP+ <=> 2,4,6/3,5-Pentahydroxycyclohexanone + NADPH + H+ (R09954, EC 1.1.1.-). Catalysed by scyllo-inositol 2-dehydrogenase (NADP+): EN73_07585.

The pathway described above: Microbial metabolism in diverse environments - Streptococcus agalactiae NGBS572
KEGG pathway sagg01120
Class: Pathway map

## Modules complete in this genome
  Pentose phosphate pathway, non-oxidative phase, fructose-6P => ribose-5P (M00007)
  Ascorbate degradation, ascorbate => D-xylulose-5P (M00550)
  Phosphate acetyltransferase-acetate kinase pathway, acetyl-CoA => acetate (M00579)
